Arginine and proline metabolism in Bacteroides sp 2 2 4
Subsystem of AGORA2 Bacteroides sp 2 2 4, a genome-scale metabolic model of Bacteroides sp 2 2 4, version 2.01. It holds 18 reactions and 20 genes.

- N(2)-acetyl-L-ornithine + Carbamoyl phosphate -> N-Acetyl-L-citrulline + hydrogenphosphate in the cytosol. N-acetylornithine carbamoyltransferase (EC 2.1.3.9), encoded by 469590.5.peg.3467. MetaNetX MNXR8742.
- N(2)-acetyl-L-ornithine + 2-Oxoglutarate <-> 2-acetamido-5-oxopentanoate + L-glutamate in the cytosol. acetylornithine transaminase (EC 2.6.1.11), encoded by 469590.5.3433_7.peg. MetaNetX MNXR30610.
- ATP + L-glutamate -> ADP + L-Glutamate 5-phosphate in the cytosol. glutamate 5-kinase (EC 2.7.2.11), encoded by 469590.5.3465.peg. MetaNetX MNXR32778.
- L-Glutamate 5-phosphate + proton + Nicotinamide adenine dinucleotide phosphate - reduced <-> L-Glutamate 5-semialdehyde + Nicotinamide adenine dinucleotide phosphate + hydrogenphosphate in the cytosol. Glutamate-5-semialdehyde dehydrogenase, reversible (EC 1.2.1.41), encoded by 469590.5.3466.peg. MetaNetX MNXR2454.
- N(2)-acetyl-L-ornithine + L-glutamate <-> N-acetyl-L-glutamate(2-) + Ornithine in the cytosol. ornithine transacetylase (EC 2.3.1.35), encoded by 469590.5.2655_17.peg. MetaNetX MNXR32051.
- N-acetyl-L-glutamate(2-) + ATP -> N-acetyl-L-gamma-glutamyl phosphate(3-) + ADP in the cytosol. acetylglutamate kinase (EC 2.7.2.8), encoded by 469590.5.peg.2755. MetaNetX MNXR382.
- Ornithine + Succinate -> Water + N2-Succinyl-L-ornithine in the cytosol. putative succinylornthine synthesis (hypothetical reaction), no gene assigned.
- L-arginine + proton -> agmatinium(2+) + Carbon dioxide in the cytosol. arginine decarboxylase (EC 4.1.1.19), encoded by 469590.5.peg.2756. MetaNetX MNXR778.
- agmatinium(2+) + Water -> N-Carbamoylputrescine + Ammonium in the cytosol. Agmantine deiminase (EC 3.5.3.12), encoded by 469590.5.peg.5624. MetaNetX MNXR81576.
- Water + 2 proton + N-Carbamoylputrescine -> Carbon dioxide + Ammonium + Putrescine in the cytosol. N-Carbamoylputrescine amidase (EC 3.5.1.53), encoded by 469590.5.peg.5623. MetaNetX MNXR82011.
- 2-Oxoglutarate + erythro-4-hydroxy-L-glutamate(1-) -> 4-hydroxy-2-oxoglutarate(2-) + L-glutamate in the cytosol. L-Erythro-4-Hydroxyglutamate:2-Oxoglutarate Aminotransferase (EC 2.6.1.1), encoded by 469590.5.peg.2412 or 469590.5.peg.3464 or 469590.5.peg.4039 or 469590.5.peg.5148 or 469590.5.peg.5176 or 469590.5.peg.542. MetaNetX MNXR33771.
- 4-hydroxy-2-oxoglutarate(2-) <-> glyoxylate + Pyruvate in the cytosol. 2-dehydro-3-deoxy-phosphogluconate aldolase (EC 4.1.2.14), encoded by 469590.5.peg.3715. MetaNetX MNXR1487.
- 5-Methylthioadenosine + Water -> 5-Methylthio-D-ribose + Adenine in the cytosol. methylthioadenosine nucleosidase (EC 3.2.2.16), encoded by 469590.5.peg.2079. MetaNetX MNXR3638.
- Nicotinamide adenine dinucleotide phosphate + L-proline <-> 1-Pyrroline-5-carboxylate + 2 proton + Nicotinamide adenine dinucleotide phosphate - reduced in the cytosol. L-ProlineNADP+ 5-oxidoreductase (EC 1.5.1.2), encoded by 469590.5.peg.3435 or 469590.5.peg.370. MetaNetX MNXR7299.
- Nicotinamide adenine dinucleotide + L-proline -> 1-Pyrroline-5-carboxylate + 2 proton + Nicotinamide adenine dinucleotide - reduced in the cytosol. L-ProlineNAD+ 5-Oxidoreductase (EC 1.5.1.2, 1.5.99.8), encoded by 469590.5.peg.3435 or 469590.5.peg.370. Rhea 14108; KEGG R01248; MetaNetX MNXR102303.
- Acetyl-CoA + Spermidine -> N(1)-acetylspermidinium(2+) + Coenzyme A + proton in the cytosol. Spermidine acetyltransferase (EC 2.3.1.57), encoded by 469590.5.peg.2414. MetaNetX MNXR104491.
- Acetyl-CoA + Spermidine -> Coenzyme A + proton + N(8)-acetylspermidinium(2+) in the cytosol. Spermidine acetyltransferase (N8) (EC 2.3.1.57, 2.6.1.29), encoded by 469590.5.peg.2414. MetaNetX MNXR104492.
- Water + N-succinyl-L-citrulline -> L-citrulline + proton + Succinate in the cytosol. N-succinyl-L-citrulline desuccinylase (spontaneous), no gene assigned.

Genes: 469590.5.peg.2755, 469590.5.peg.3467, 469590.5.3433_7.peg, 469590.5.peg.5624, 469590.5.peg.2756, 469590.5.peg.3715, 469590.5.peg.2412, 469590.5.peg.3464, 469590.5.peg.4039, 469590.5.peg.5148, 469590.5.peg.5176, 469590.5.peg.542, 469590.5.3466.peg, 469590.5.3465.peg, 469590.5.peg.2079, 469590.5.peg.5623, 469590.5.2655_17.peg, 469590.5.peg.3435, 469590.5.peg.370, 469590.5.peg.2414